# Cardiolipin Biosynthesis CL(22:5(4Z,7Z,10Z,13Z,16Z)/16:1(9Z)/16:0/16:1(9Z)) (SMP0236762)

Organism: Homo sapiens
Category: Metabolite Pathway / Metabolic

## Reactions among these elements
1. Dihydroxyacetone phosphate + NADH => Glycerol 3-phosphate + NAD; enzyme: Glycerol-3-phosphate dehydrogenase [NAD(+)], cytoplasmic (GPD1)
2. Osbondoyl-CoA + Glycerol 3-phosphate => Coenzyme A + LysoPA(22:5(4Z,7Z,10Z,13Z,16Z)/0:0); enzyme: Glycerol-3-phosphate acyltransferase (GPAM)
3. LysoPA(22:5(4Z,7Z,10Z,13Z,16Z)/0:0) + Palmitoleyl-CoA => PA(22:5(4Z,7Z,10Z,13Z,16Z)/16:1(9Z)) + Coenzyme A; enzyme: 1-Acyl-sn-glycerol-3-phosphate acyltransferase epsilon (AGPAT5)
4. Cytidine triphosphate + PA(22:5(4Z,7Z,10Z,13Z,16Z)/16:1(9Z)) => Pyrophosphate + CDP-DG(22:5(4Z,7Z,10Z,13Z,16Z)/16:1(9Z)); enzyme: Phosphatidate cytidylyltransferase 2 (CDS2)
5. CDP-DG(22:5(4Z,7Z,10Z,13Z,16Z)/16:1(9Z)) + Glycerol 3-phosphate => PGP(22:5(4Z,7Z,10Z,13Z,16Z)/16:1(9Z)) + Cytidine monophosphate; enzyme: CDP-diacylglycerol--glycerol-3-phosphate 3-phosphatidyltransferase, mitochondrial (PGS1)

## Proteins
Glycerol-3-phosphate dehydrogenase [NAD(+)], cytoplasmic (GPD1, P21695); 1-Acyl-sn-glycerol-3-phosphate acyltransferase epsilon (AGPAT5, Q9NUQ2); Phosphatidate cytidylyltransferase 2 (CDS2, O95674); CDP-diacylglycerol--glycerol-3-phosphate 3-phosphatidyltransferase, mitochondrial (PGS1, Q32NB8); Phosphatidylglycerophosphatase and protein-tyrosine phosphatase 1 (PTPMT1, Q8WUK0); Cardiolipin synthase (CRLS1, Q9UJA2); Glycerol-3-phosphate acyltransferase

## Genes in the diagram
GPAM

## Metabolites
CDP-DG(16:0/16:1(9Z)); CDP-DG(22:5(4Z,7Z,10Z,13Z,16Z)/16:1(9Z)); Coenzyme A; Cytidine monophosphate; Cytidine triphosphate; Dihydroxyacetone phosphate; Glycerol 3-phosphate; Hydrogen Ion; LysoPA(22:5(4Z,7Z,10Z,13Z,16Z)/0:0); NAD; NADH; Osbondoyl-CoA; PA(22:5(4Z,7Z,10Z,13Z,16Z)/16:1(9Z)); Palmitoleyl-CoA; PG(16:0/16:0); PGP(22:5(4Z,7Z,10Z,13Z,16Z)/16:1(9Z)); Phosphate; Pyrophosphate; Water

## Summary
Cardiolipin (CL) is an important component of the inner mitochondrial membrane where it constitutes about 20% of the total lipid composition. It is essential for the optimal function of numerous enzymes that are involved in mitochondrial energy metabolism (Wikipedia). Cardiolipin biosynthesis occurs mainly in the mitochondria, but there also exists an alternative synthesis route for CDP-diacylglycerol that takes place in the endoplasmic reticulum. This second route may supplement this pathway. All membrane-localized enzymes are coloured dark green in the image. First, dihydroxyacetone phosphate (or glycerone phosphate) from glycolysis is used by the cytosolic enzyme glycerol-3-phosphate dehydrogenase [NAD(+)] to synthesize sn-glycerol 3-phosphate. Second, the mitochondrial outer membrane enzyme glycerol-3-phosphate acyltransferase esterifies an acyl-group to the sn-1 position of sn-glycerol 3-phosphate to form 1-acyl-sn-glycerol 3-phosphate (lysophosphatidic acid or LPA). Third, the enzyme 1-acyl-sn-glycerol-3-phosphate acyltransferase converts LPA into phosphatidic acid (PA or 1,2-diacyl-sn-glycerol 3-phosphate) by esterifying an acyl-group to the sn-2 position of the glycerol backbone. PA is then transferred to the inner mitochondrial membrane to continue cardiolipin synthesis. Fourth, magnesium-dependent phosphatidate cytidylyltransferase catalyzes the conversion of PA into CDP-diacylglycerol. Fifth, CDP-diacylglycerol--glycerol-3-phosphate 3-phosphatidyltransferase synthesizes phosphatidylglycerophosphate (PGP). Sixth, phosphatidylglycerophosphatase and protein-tyrosine phosphatase dephosphorylates PGP to form phosphatidylglycerol (PG). Last, cardiolipin synthase catalyzes the synthesis of cardiolipin by transferring a phosphatidyl group from a second CDP-diacylglycerol to PG. It requires a divalent metal cation cofactor.

## References
PMID 16678169, PMID 21173190, PMID 22409430, PMID 18238778, PMID 24549054, PMID 7772607, PMID 14702039, PMID 17974005